2026801.0 (lanl/friendlyNets): Lipopolysaccharide biosynthesis
Organism: Verrucomicrobiales bacterium
19 reactions and 20 genes.
The model file names no subsystems; reactions are grouped by the subsystem or pathway that their identifiers have in BiGG, VMH, KEGG or MetaCyc, so a group may be only a fragment of its pathway.

1. phosphoenolpyruvate:D-arabinose-5-phosphate C-(1-carboxyvinyl)transferase (phosphate-hydrolysing, 2-carboxy-2-oxoethyl-forming) (rxn02331_c0), EC 2.5.1.55, 4.1.2.16
   H2O + Phosphoenolpyruvate + D-Arabinose5-phosphate => 3-Deoxy-D-manno-octulosonate8-phosphate + Phosphate  (cytosol)
   Genes: HBJ85934.1 or HBJ82313.1

2. 3-Deoxy-D-manno-octulosonate-8-phosphate 8-phosphohydrolase (rxn02404_c0), EC 3.1.3.45
   H2O + 3-Deoxy-D-manno-octulosonate8-phosphate => KDO + Phosphate  (cytosol)
   Genes: HBJ84662.1

3. CTP:3-deoxy-D-manno-octulosonate cytidylyltransferase (rxn02405_c0), EC 2.7.7.38
   CTP + KDO => CMP-KDO + PPi + H+  (cytosol)
   Genes: HBJ86377.1

4. CMP-3-deoxy-D-manno-oct-2-ulosonate:(KDO)-lipid IVA 3-deoxy-D-manno-oct-2-ulosonate transferase (rxn03439_c0), EC 2.4.99.13
   KDO-lipid IV(A) + CMP-KDO <=> CMP + H+ + kdo2-lipid iva  (cytosol)
   Genes: HBJ85892.1

5. Endotoxin Synthesis (lauroyl transferase) (rxn06865_c0), EC 2.3.1.-, 2.3.1.241
   kdo2-lipid iva + Dodecanoyl-ACP => Lauroyl-KDO2-lipid IV(A) + ACP  (cytosol)
   Genes: HBJ84381.1

6. Endotoxin Synthesis (myristoyl transferase) (rxn06848_c0), EC 2.3.1.-
   Lauroyl-KDO2-lipid IV(A) + Myristoyl-ACP => kdo2-lipid a + ACP  (cytosol)

7. CMP-3-deoxy-D-manno-oct-2-ulosonate:lipid IVA 3-deoxy-D-manno-oct-2-ulosonate transferase (rxn03182_c0), EC 2.4.99.12
   CMP-KDO + Lipid IV(A) <=> CMP + H+ + KDO-lipid IV(A)  (cytosol)
   Genes: HBJ85892.1

8. D-glycero-beta-D-manno-heptose-7-phosphate aldose-ketose-isomerase (rxn03917_c0), EC 5.3.1.28
   Sedoheptulose7-phosphate <=> D-Glycero-D-manno-heptose7-phosphate  (cytosol)
   Genes: HBJ82473.1

9. ATP:D-glycero-beta-D-manno-heptose 7-phosphate 1-phosphotransferase (rxn03918_c0), EC 2.7.1.167
   D-Glycero-D-manno-heptose7-phosphate + ATP => D-Glycero-D-manno-heptose1-7-bisphosphate + ADP + H+  (cytosol)
   Genes: HBJ82279.1 or HBJ82474.1 or HBJ82474.1

10. D-glycero-beta-D-manno-heptose 1,7-bisphosphate 7-phosphohydrolase (rxn03919_c0), EC 3.1.3.82
   H2O + D-Glycero-D-manno-heptose1-7-bisphosphate => D-Glycero-D-manno-heptose1-phosphate + Phosphate  (cytosol)
   Genes: HBJ87694.1

11. ATP:D-glycero-beta-D-manno-heptose 1-phosphate adenylyltransferase (rxn03916_c0), EC 2.7.7.70
   ATP + D-Glycero-D-manno-heptose1-phosphate => ADP-D-glycero-D-manno-heptose + PPi  (cytosol)
   Genes: HBJ82279.1 or HBJ82474.1 or HBJ82474.1

12. ADP-D-glycero-D-manno-heptose 6-epimerase (rxn03511_c0), EC 5.1.3.20
   ADP-D-glycero-D-manno-heptose <=> ADP-L-glycero-D-manno-heptose  (cytosol)
   Genes: HBJ84043.1

13. (R)-3-Hydroxytetradecanoly-[acyl-carrier-protein]:UDP-N-acetyl-glucosamine 3-O-(3-hydroxytetradecanoyl)transferase (rxn06729_c0), EC 2.3.1.129
   UDP-N-acetylglucosamine + H+ + HMA => UDP-3-O-(beta-hydroxymyristoyl)-N-acetylglucosamine + ACP  (cytosol)
   Genes: HBJ86730.1 or HBJ82300.1 or HBJ86438.1 or HBJ83547.1

14. UDP-3-O-[(3R)-3-hydroxymyristoyl]-N-acetylglucosamine amidohydrolase (rxn03146_c0), EC 3.5.1.108
   UDP-3-O-(beta-hydroxymyristoyl)-N-acetylglucosamine + H2O <=> Acetate + UDP-3-O-(beta-hydroxymyristoyl)-D-glucosamine  (cytosol)
   Genes: HBJ86437.1

15. (3R)-3-hydroxymyristoyl-[acyl-carrier protein]:UDP-3-O-[(3R)-3-hydroxymyristoyl]-alpha-D-glucosamine N-acetyltransferase (rxn06723_c0), EC 2.3.1.191
   UDP-3-O-(beta-hydroxymyristoyl)-D-glucosamine + HMA => UDP-2,3-bis(3-hydroxytetradecanoyl)glucosamine + ACP  (cytosol)
   Genes: HBJ86398.1 or HBJ83695.1

16. UDP-2,3-bis[(3R)-3-hydroxymyristoyl]-alpha-D-glucosamine 2,3-bis[(3R)-3-hydroxymyristoyl]-beta-D-glucosaminyl 1-phosphate phosphohydrolase (rxn03130_c0), EC 3.6.1.54
   H2O + UDP-2,3-bis(3-hydroxytetradecanoyl)glucosamine => Lipid X + 2 H+ + UMP  (cytosol)
   Genes: HBJ88216.1

17. UDP-2,3-bis(3-hydroxytetradecanoyl)glucosamine:2,3-bis-(3-hydroxytetradecanoyl)-alpha-D-glucosaminyl-1-phosphate 2,3-bis(3-hydroxytetradecanoyl)-glucosaminyltransferase (rxn03159_c0), EC 2.4.1.182
   UDP-2,3-bis(3-hydroxytetradecanoyl)glucosamine + Lipid X => UDP + Lipid A disaccharide  (cytosol)

18. ATP:2,3,2',3'-tetrakis(3-hydroxytetradecanoyl)-D-glucosaminyl-beta-D-1,6-glucosaminyl-alpha-phosphate 4-O'-phosphotransferase (rxn03181_c0), EC 2.7.1.130
   Lipid A disaccharide + ATP => Lipid IV(A) + ADP + H+  (cytosol)
   Genes: HBJ83391.1

19. D-glycero-alpha-D-manno-heptose 7-phosphate aldose-ketose-isomerase (rxn16611_c0), EC 5.3.1.28
   Sedoheptulose7-phosphate <=> (5R)-5-[(1R)-1-hydroxy-2-(phosphonatooxy)ethyl]-alpha-D-lyxopyranose  (cytosol)
   Genes: HBJ82473.1

Genes: HBJ83391.1, HBJ85934.1, HBJ82313.1, HBJ82279.1, HBJ82474.1, HBJ84662.1, HBJ87694.1, HBJ86398.1, HBJ83695.1, HBJ82473.1, HBJ86437.1, HBJ86377.1, HBJ84381.1, HBJ85892.1, HBJ86730.1, HBJ82300.1, HBJ86438.1, HBJ83547.1, HBJ88216.1, HBJ84043.1